Cardiolipin Biosynthesis CL(a-13:0/14:0/i-20:0/a-21:0) (SMP0309712)

Organism: Mus musculus
Category: Metabolite Pathway / Metabolic

Summary:
Cardiolipin (CL) is an important component of the inner mitochondrial membrane where it constitutes about 20% of the total lipid composition. It is essential for the optimal function of numerous enzymes that are involved in mitochondrial energy metabolism (Wikipedia). Cardiolipin biosynthesis occurs mainly in the mitochondria, but there also exists an alternative synthesis route for CDP-diacylglycerol that takes place in the endoplasmic reticulum. This second route may supplement this pathway. All membrane-localized enzymes are coloured dark green in the image. First, dihydroxyacetone phosphate (or glycerone phosphate) from glycolysis is used by the cytosolic enzyme glycerol-3-phosphate dehydrogenase [NAD(+)] to synthesize sn-glycerol 3-phosphate. Second, the mitochondrial outer membrane enzyme glycerol-3-phosphate acyltransferase esterifies an acyl-group to the sn-1 position of sn-glycerol 3-phosphate to form 1-acyl-sn-glycerol 3-phosphate (lysophosphatidic acid or LPA). Third, the enzyme 1-acyl-sn-glycerol-3-phosphate acyltransferase converts LPA into phosphatidic acid (PA or 1,2-diacyl-sn-glycerol 3-phosphate) by esterifying an acyl-group to the sn-2 position of the glycerol backbone. PA is then transferred to the inner mitochondrial membrane to continue cardiolipin synthesis. Fourth, magnesium-dependent phosphatidate cytidylyltransferase catalyzes the conversion of PA into CDP-diacylglycerol. Fifth, CDP-diacylglycerol--glycerol-3-phosphate 3-phosphatidyltransferase synthesizes phosphatidylglycerophosphate (PGP). Sixth, phosphatidylglycerophosphatase and protein-tyrosine phosphatase dephosphorylates PGP to form phosphatidylglycerol (PG). Last, cardiolipin synthase catalyzes the synthesis of cardiolipin by transferring a phosphatidyl group from a second CDP-diacylglycerol to PG. It requires a divalent metal cation cofactor.

Proteins:
Glycerol-3-phosphate dehydrogenase [NAD(+)], cytoplasmic (Gpd1, P13707); Glycerol-3-phosphate dehydrogenase [NAD(+)], cytoplasmic (Gpd1, Q5DTS5); 1-Acyl-sn-glycerol-3-phosphate acyltransferase epsilon (Agpat5, Q9D1E8); 1-acyl-sn-glycerol-3-phosphate acyltransferase epsilon (Agpat5, Q8CGN6); Phosphatidate cytidylyltransferase 2 (Cds2, Q99L43); Phosphatidate cytidylyltransferase 2 (Cds2, Q6NSU1); CDP-diacylglycerol--glycerol-3-phosphate 3-phosphatidyltransferase, mitochondrial (Pgs1, Q8BHF7); CDP-diacylglycerol--glycerol-3-phosphate 3-phosphatidyltransferase, mitochondrial (Pgs1, Q8R4R7); Phosphatidylglycerophosphatase and protein-tyrosine phosphatase 1 (Ptpmt1, Q66GT5); Phosphatidylglycerophosphatase and protein-tyrosine phosphatase 1 (Ptpmt1, Q9D622); Glycerol-3-phosphate acyltransferase; Cardiolipin synthase

Genes in the diagram:
Gpam, Crls1

Metabolites:
Anteisotridecanoyl-CoA; CDP-DG(i-20:0/a-21:0); Coenzyme A; Cytidine monophosphate; Cytidine triphosphate; Dihydroxyacetone phosphate; Glycerol 3-phosphate; Hydrogen Ion; LysoPA(a-13:0/0:0); NAD; NADH; PG(16:0/16:0); Phosphate; Pyrophosphate; Tetradecanoyl-CoA ; Water

Reactions among these elements:
1. Dihydroxyacetone phosphate + NADH => Glycerol 3-phosphate + NAD; catalyst: Glycerol-3-phosphate dehydrogenase [NAD(+)], cytoplasmic (Gpd1)
2. Anteisotridecanoyl-CoA + Glycerol 3-phosphate => Coenzyme A + LysoPA(a-13:0/0:0); catalyst: Glycerol-3-phosphate acyltransferase

References:
PMID 3027100, PMID 3755721, PMID 3015943, PMID 1721057, PMID 16682971, PMID 16141072